SRR9220299.asm1 (Gibbons-Lab/2021_microbiome_course_data): Carbohydrates and related molecules
Organism: an organism or community that the file does not name
11 reactions and 6 genes.
The model file names no subsystems; reactions are grouped by the subsystem or pathway that their identifiers have in BiGG, VMH, KEGG or MetaCyc, so a group may be only a fragment of its pathway.

- H2O + Nicotinamide adenine dinucleotide + Propanal -> 2 H+ + Nicotinamide adenine dinucleotide - reduced + Propionate (n-C3:0) in the cytosol. Aldehyde dehydrogenase  propanal  NAD, encoded by k141_367_131.
- Aminoacetaldehyde C2H5NO + H2O + Nicotinamide adenine dinucleotide -> Glycine + 2 H+ + Nicotinamide adenine dinucleotide - reduced in the cytosol. Aldehyde dehydrogenase  aminoacetaldehyde  NAD, encoded by k141_367_131.
- H2O + S Methylmalonate semialdehyde + Nicotinamide adenine dinucleotide -> 2 H+ + Methylmalonate + Nicotinamide adenine dinucleotide - reduced in the cytosol. Aldehyde dehydrogenase  methylmalonate semialdehyde  NAD, encoded by k141_367_131.
- H2O + Hexanal + Nicotinamide adenine dinucleotide -> 2 H+ + Hexanoate (n-C6:0) + Nicotinamide adenine dinucleotide - reduced in the cytosol. Aldehyde dehydrogenase  hexanal  NAD (EC 1.2.1.3, 1.2.1.36, 1.2.1.48, 1.2.1.5), encoded by k141_367_131.
- L-Arabinose + H+ + Nicotinamide adenine dinucleotide phosphate - reduced <-> L Arabinitol + Nicotinamide adenine dinucleotide phosphate in the cytosol. Arabinose reductase (EC 1.1.1.2, 1.1.1.21), encoded by k141_205_1.
- 2 Glyoxylate + H+ -> 2 Hydroxy 3 oxopropanoate + CO2 in the cytosol. Glyoxalate carboligase (EC 4.1.1.47), encoded by k141_12_2.
- (R)-Glycerate + Nicotinamide adenine dinucleotide <-> 2 Hydroxy 3 oxopropanoate + H+ + Nicotinamide adenine dinucleotide - reduced in the cytosol. 2 hydroxy 3 oxopropionate reductase  NAD (EC 1.1.1.60), no gene assigned.
- Alpha L Arabinan + 3 H2O -> 3 L-Arabinose in the extracellular space. Alpha N arabinofuranosidase, encoded by k141_285_71.
- 2-Methylcitrate <-> Methylisocitrate in the cytosol. Methyl cis aconitase, no gene assigned.
- Dextrin + 2 H2O -> 2 D-Glucose in the cytosol. Maltodextrin glucosidase  dextrin, encoded by k141_161_21.
- H+ + L-tartrate -> CO2 + (R)-Glycerate in the cytosol. Tartrate decarboxylase (EC 4.1.1.73), encoded by k141_252_51.

Genes: k141_367_131, k141_205_1, k141_12_2, k141_285_71, k141_161_21, k141_252_51